Fischerella-sp-NIES-3754 (paromita98/RECONSTRUCTION-OF-GENOME-SCALE-METABOLIC-MODEL): adenine and adenosine salvage V
Organism: an organism or community that the file does not name
13 reactions and 1 gene.

reaction | equation | compartment | EC | gene rule | PMID
Adenosine aminohydrolase | H2O + H+ + Adenosine → NH3 + Inosine | cytosol | 3.5.4.4 | NZ_AP017305_1_4699021_4699803 | -
inosine:phosphate alpha-D-ribosyltransferase | Phosphate + Inosine ⇌ Ribose 1-phosphate + HYXN | cytosol | 2.4.2.1 | NZ_AP017305_1_4699021_4699803 | -
Deoxyinosine:orthophosphate ribosyltransferase | Phosphate + Deoxyinosine ⇌ HYXN + deoxyribose-1-phosphate | cytosol | 2.4.2.1 | NZ_AP017305_1_4699021_4699803 | -
Deoxyguanosine:orthophosphate ribosyltransferase | Phosphate + Deoxyguanosine ⇌ Guanine + deoxyribose-1-phosphate | cytosol | 2.4.2.1 | NZ_AP017305_1_4699021_4699803 | -
guanosine:phosphate alpha-D-ribosyltransferase | Phosphate + Guanosine ⇌ Ribose 1-phosphate + Guanine | cytosol | 2.4.2.1 | NZ_AP017305_1_4699021_4699803 | -
Adenosine:phosphate alpha-D-ribosyltransferase | Phosphate + Adenosine ⇌ Adenine + Ribose 1-phosphate | cytosol | 2.4.2.1 | NZ_AP017305_1_4699021_4699803 | -
Deoxyadenosine:orthophosphate ribosyltransferase | Phosphate + Deoxyadenosine ⇌ Adenine + deoxyribose-1-phosphate | cytosol | 2.4.2.1 | NZ_AP017305_1_4699021_4699803 | -
deoxyuridine:orthophosphate 2-deoxy-D-ribosyltransferase | Phosphate + Deoxyuridine ⇌ Uracil + deoxyribose-1-phosphate | cytosol | 2.4.2.1 | NZ_AP017305_1_4699021_4699803 | -
purine-nucleoside:phosphate ribosyltransferase | Phosphate + Nebularine ⇌ Ribose 1-phosphate + Purine | cytosol | 2.4.2.1 | NZ_AP017305_1_4699021_4699803 | -
N-Ribosylnicotinamide:orthophosphate ribosyltransferase | Phosphate + N-Ribosylnicotinamide → H+ + Ribose 1-phosphate + Nicotinamide | cytosol | 2.4.2.1 | NZ_AP017305_1_4699021_4699803 | -
Nicotinate D-ribonucleoside:orthophosphate ribosyltransferase | Phosphate + Nicotinate D-ribonucleoside → H+ + Ribose 1-phosphate + Niacin | cytosol | 2.4.2.1 | NZ_AP017305_1_4699021_4699803 | -
Xanthosine:orthophosphate ribosyltransferase | Phosphate + Xanthosine → Ribose 1-phosphate + XAN | cytosol | 2.4.2.1 | NZ_AP017305_1_4699021_4699803 | -
Deoxyadenosine aminohydrolase | H2O + H+ + Deoxyadenosine → NH3 + Deoxyinosine | cytosol | 3.5.4.4 | NZ_AP017305_1_4699021_4699803 | -